Riboflavin metabolism in Lactiplantibacillus plantarum 19L3
Subsystem of Lactobacillus plantarum 19L3 (Tjmoutinho/Lactobacillus), a genome-scale metabolic model of Lactiplantibacillus plantarum 19L3. It holds 8 reactions and 7 genes.
The model file names no subsystems; reactions are grouped by the subsystem or pathway that their identifiers have in BiGG, VMH, KEGG or MetaCyc, so a group may be only a fragment of its pathway.

1. D-ribulose 5-phosphate formate-lyase (L-3,4-dihydroxybutan-2-one 4-phosphate-forming) (rxn05040_c), EC 4.1.99.12
   D-Ribulose5-phosphate => Formate + H+ + 3-4-dihydroxy-2-butanone4-phosphate  (cytosol)
   Genes: 1399793_._4_._peg_._1544 and 1399793_._4_._peg_._1544

2. 5-amino-6-(D-ribitylamino)uracil butanedionetransferase (rxn03080_c), EC 2.5.1.78
   4--1-D-Ribitylamino-5-aminouracil + 3-4-dihydroxy-2-butanone4-phosphate <=> 2 H2O + Phosphate + H+ + 6-7-Dimethyl-8--1-D-ribityllumazine  (cytosol)
   Genes: 1399793_._4_._peg_._1545

3. 6,7-Dimethyl-8-(1-D-ribityl)lumazine:6,7-dimethyl-8-(1-D-ribityl)lumazine 2,3-butanediyltransferase (rxn00048_c), EC 2.5.1.9
   H+ + 2 6-7-Dimethyl-8--1-D-ribityllumazine => Riboflavin + 4--1-D-Ribitylamino-5-aminouracil  (cytosol)
   Genes: 1399793_._4_._peg_._1543

4. ATP:riboflavin 5'-phosphotransferase (rxn00392_c), EC 2.7.1.26
   ATP + Riboflavin <=> ADP + FMN + H+  (cytosol)
   Genes: (1399793_._4_._peg_._2088 or 1399793_._4_._peg_._2089 or 1399793_._4_._peg_._653) and (1399793_._4_._peg_._2088 or 1399793_._4_._peg_._2089 or 1399793_._4_._peg_._653)

5. ATP:FMN adenylyltransferase (rxn00122_c), EC 2.7.7.2
   ATP + FMN => PPi + FAD  (cytosol)
   Genes: (1399793_._4_._peg_._2088 or 1399793_._4_._peg_._2089 or 1399793_._4_._peg_._653) and (1399793_._4_._peg_._2088 or 1399793_._4_._peg_._2089 or 1399793_._4_._peg_._653)

6. GTP 7,8-8,9-dihydrolase (diphosphate-forming) (rxn00300_c), EC 3.5.4.25
   3 H2O + GTP => PPi + Formate + 3 H+ + 2,5-Diamino-6-(5'-phosphoribosylamino)-4-pyrimidineone  (cytosol)
   Genes: 1399793_._4_._peg_._1544

7. 2,5-Diamino-6-hydroxy-4-(5-phosphoribosylamino)-pyrimidine 2-aminohydrolase (rxn02475_c), EC 3.5.4.26
   H2O + H+ + 2,5-Diamino-6-(5'-phosphoribosylamino)-4-pyrimidineone => NH3 + 5-Amino-6--5-phosphoribosylaminouracil  (cytosol)
   Genes: 1399793_._4_._peg_._1542 and 1399793_._4_._peg_._1542

8. 5-amino-6-(5-phosphoribitylamino)uracil:NADP+ 1'-oxidoreductase (rxn02474_c), EC 1.1.1.193
   NADP + 5-Amino-6--5-phosphoribitylaminouracil <=> NADPH + H+ + 5-Amino-6--5-phosphoribosylaminouracil  (cytosol)
   Genes: 1399793_._4_._peg_._1542 or 1399793_._4_._peg_._1542

Genes: 1399793_._4_._peg_._1544, 1399793_._4_._peg_._2088, 1399793_._4_._peg_._2089, 1399793_._4_._peg_._653, 1399793_._4_._peg_._1545, 1399793_._4_._peg_._1543, 1399793_._4_._peg_._1542